# Cardiolipin Biosynthesis CL(a-13:0/a-25:0/a-25:0/i-18:0)[rac] (SMP0425667)

Organism: Mus musculus
Category: Metabolite Pathway / Metabolic

## Summary
Cardiolipin (CL) is an important component of the inner mitochondrial membrane where it constitutes about 20% of the total lipid composition. It is essential for the optimal function of numerous enzymes that are involved in mitochondrial energy metabolism (Wikipedia). Cardiolipin biosynthesis occurs mainly in the mitochondria, but there also exists an alternative synthesis route for CDP-diacylglycerol that takes place in the endoplasmic reticulum. This second route may supplement this pathway. All membrane-localized enzymes are coloured dark green in the image. First, dihydroxyacetone phosphate (or glycerone phosphate) from glycolysis is used by the cytosolic enzyme glycerol-3-phosphate dehydrogenase [NAD(+)] to synthesize sn-glycerol 3-phosphate. Second, the mitochondrial outer membrane enzyme glycerol-3-phosphate acyltransferase esterifies an acyl-group to the sn-1 position of sn-glycerol 3-phosphate to form 1-acyl-sn-glycerol 3-phosphate (lysophosphatidic acid or LPA). Third, the enzyme 1-acyl-sn-glycerol-3-phosphate acyltransferase converts LPA into phosphatidic acid (PA or 1,2-diacyl-sn-glycerol 3-phosphate) by esterifying an acyl-group to the sn-2 position of the glycerol backbone. PA is then transferred to the inner mitochondrial membrane to continue cardiolipin synthesis. Fourth, magnesium-dependent phosphatidate cytidylyltransferase catalyzes the conversion of PA into CDP-diacylglycerol. Fifth, CDP-diacylglycerol--glycerol-3-phosphate 3-phosphatidyltransferase synthesizes phosphatidylglycerophosphate (PGP). Sixth, phosphatidylglycerophosphatase and protein-tyrosine phosphatase dephosphorylates PGP to form phosphatidylglycerol (PG). Last, cardiolipin synthase catalyzes the synthesis of cardiolipin by transferring a phosphatidyl group from a second CDP-diacylglycerol to PG. It requires a divalent metal cation cofactor.

## References
PMID 3027100, PMID 3755721, PMID 3015943, PMID 1721057, PMID 16682971, PMID 16141072